A KEGG organism pathway
Organism: Hydractinia symbiolongicarpus (Eukaryotes > Animals > other Eumetazoa > Cnidarians) (part 2 of 9)
The steps and any description are KEGG's general ones. This genome's genes are matched to them by orthology.

Reaction sequence 11:
7) Quinolinate <=> Nicotinate D-ribonucleotide. Nicotinate D-ribonucleotide + Diphosphate + CO2 <=> Quinolinate + 5-Phospho-alpha-D-ribose 1-diphosphate (R03348, EC 2.4.2.19). Catalysed by nicotinate-nucleotide pyrophosphorylase (carboxylating): 130621845.
8) Nicotinate D-ribonucleotide <=> Deamino-NAD+. ATP + Nicotinate D-ribonucleotide <=> Diphosphate + Deamino-NAD+ (R03005, EC 2.7.7.1, 2.7.7.18). Catalysed by nicotinamide mononucleotide adenylyltransferase: 130644737.
9) Deamino-NAD+ <=> NAD+. ATP + Deamino-NAD+ + L-Glutamine + H2O <=> AMP + Diphosphate + NAD+ + L-Glutamate (R00257, EC 6.3.5.1). Catalysed by NAD+ synthase (glutamine-hydrolysing): 130647174.

Reaction sequence 12 (genes listed for only part of it):
1) 4-Hydroxybenzoate + all-trans-Polyprenyl diphosphate <=> 4-Hydroxy-3-polyprenylbenzoate. all-trans-Polyprenyl diphosphate + 4-Hydroxybenzoate <=> 4-Hydroxy-3-polyprenylbenzoate + Diphosphate (R05000, EC 2.5.1.39). Catalysed by 4-hydroxybenzoate polyprenyltransferase: 130655801.
2) 4-Hydroxy-3-polyprenylbenzoate <=> 3,4-Dihydroxy-5-polyprenylbenzoate. 4-Hydroxy-3-polyprenylbenzoate + 2 Reduced [2Fe-2S] ferredoxin + Oxygen + 2 H+ <=> 3,4-Dihydroxy-5-polyprenylbenzoate + 2 Oxidized [2Fe-2S] ferredoxin + H2O (R08770, EC 1.14.15.45). Catalysed by 4-hydroxy-3-polyprenylbenzoate 5-hydroxylase / 2-methoxy-6-polyprenylphenol 4-hydroxylase: 130657169.
3) 3,4-Dihydroxy-5-polyprenylbenzoate <=> 3-Methoxy-4-hydroxy-5-polyprenylbenzoate. 3,4-Dihydroxy-5-polyprenylbenzoate + S-Adenosyl-L-methionine <=> 3-Methoxy-4-hydroxy-5-polyprenylbenzoate + S-Adenosyl-L-homocysteine (R08771, EC 2.1.1.114). Catalysed by polyprenyldihydroxybenzoate methyltransferase / 3-demethylubiquinol 3-O-methyltransferase: 130644632, 130645944.
4) 3-Methoxy-4-hydroxy-5-polyprenylbenzoate <=> 2-Polyprenyl-6-methoxyphenol. 3-Methoxy-4-hydroxy-5-polyprenylbenzoate <=> 2-Polyprenyl-6-methoxyphenol + CO2 (R08772, EC 4.1.1.130). Catalysed by 4-hydroxy-3-methoxy-5-polyprenylbenzoate decarboxylase: 130654102.
5) 2-Polyprenyl-6-methoxyphenol <=> 2-Methoxy-6-all-trans-polyprenyl-1,4-benzoquinol. 2-Polyprenyl-6-methoxyphenol + 2 Reduced [2Fe-2S] ferredoxin + Oxygen + 2 H+ <=> 2-Methoxy-6-all-trans-polyprenyl-1,4-benzoquinol + 2 Oxidized [2Fe-2S] ferredoxin + H2O (R13426, EC 1.14.15.46). Catalysed by 4-hydroxy-3-polyprenylbenzoate 5-hydroxylase / 2-methoxy-6-polyprenylphenol 4-hydroxylase: 130657169.
6) 2-Methoxy-6-all-trans-polyprenyl-1,4-benzoquinol <=> 5-Methoxy-2-methyl-3-(all-trans-polyprenyl)benzene-1,4-diol. S-Adenosyl-L-methionine + 2-Methoxy-6-all-trans-polyprenyl-1,4-benzoquinol <=> S-Adenosyl-L-homocysteine + 5-Methoxy-2-methyl-3-(all-trans-polyprenyl)benzene-1,4-diol (R09737, EC 2.1.1.201). Catalysed by 2-methoxy-6-polyprenyl-1,4-benzoquinol methylase: 130623330.
7) 5-Methoxy-2-methyl-3-(all-trans-polyprenyl)benzene-1,4-diol => 2-Polyprenyl-3-methyl-6-methoxy-1,4-benzoquinone. Reaction R13456. No gene is listed for this step.
8) 2-Polyprenyl-3-methyl-6-methoxy-1,4-benzoquinone <=> 2-Polyprenyl-3-methyl-5-hydroxy-6-methoxy-1,4-benzoquinone. 2-Polyprenyl-3-methyl-6-methoxy-1,4-benzoquinone + NADH + Oxygen <=> 2-Polyprenyl-3-methyl-5-hydroxy-6-methoxy-1,4-benzoquinone + NAD+ + H2O (R13408, EC 1.14.13.253). Catalysed by 3-demethoxyubiquinone 3-hydroxylase (NADH): 130649460.
9) 2-Polyprenyl-3-methyl-5-hydroxy-6-methoxy-1,4-benzoquinone <=> Ubiquinone. 2-Polyprenyl-3-methyl-5-hydroxy-6-methoxy-1,4-benzoquinone + S-Adenosyl-L-methionine <=> Ubiquinone + S-Adenosyl-L-homocysteine (R08781, EC 2.1.1.64). Catalysed by polyprenyldihydroxybenzoate methyltransferase / 3-demethylubiquinol 3-O-methyltransferase: 130644632, 130645944.

Reaction sequence 13:
1) L-Tryptophan <=> L-Formylkynurenine. Reaction R00678 (130614543, 130655303, 130655401), as in step 1 of reaction sequence 11.
2) L-Formylkynurenine <=> L-Kynurenine. Reaction R01959 (130622112), as in step 2 of reaction sequence 11.
3) L-Kynurenine <=> 3-Hydroxy-L-kynurenine. Reaction R01960 (130641519, 130641520), as in step 3 of reaction sequence 11.
4) 3-Hydroxy-L-kynurenine <=> 3-Hydroxyanthranilate. Reaction R02668 (130647481), as in step 4 of reaction sequence 11.
5) 3-Hydroxyanthranilate <=> 2-Amino-3-carboxymuconate semialdehyde. Reaction R02665 (130657034), as in step 5 of reaction sequence 11.
6) 2-Amino-3-carboxymuconate semialdehyde <=> 2-Aminomuconate semialdehyde. 2-Amino-3-carboxymuconate semialdehyde <=> 2-Aminomuconate semialdehyde + CO2 (R04323, EC 4.1.1.45). Catalysed by aminocarboxymuconate-semialdehyde decarboxylase: 130622066.
7) 2-Aminomuconate semialdehyde <=> 2-Aminomuconate. 2-Aminomuconate semialdehyde + NAD+ + H2O <=> 2-Aminomuconate + H+ + NADH (R03889, EC 1.2.1.32). Catalysed by aminomuconate-semialdehyde dehydrogenase: 130646979.

Reaction sequence 14:
1) Acetyl-CoA <=> Acetoacetyl-CoA. Reaction R00238 (130644995, 130645625, 130628899, 130654713), as in step 28 of reaction sequence 1.
2) Acetoacetyl-CoA + Acetyl-CoA <=> (S)-3-Hydroxy-3-methylglutaryl-CoA. (S)-3-Hydroxy-3-methylglutaryl-CoA + CoA <=> Acetyl-CoA + H2O + Acetoacetyl-CoA (R01978, EC 2.3.3.10). Catalysed by hydroxymethylglutaryl-CoA synthase: 130662494.
3) (S)-3-Hydroxy-3-methylglutaryl-CoA <=> (R)-Mevalonate. (R)-Mevalonate + CoA + 2 NADP+ <=> (S)-3-Hydroxy-3-methylglutaryl-CoA + 2 NADPH + 2 H+ (R02082, EC 1.1.1.34). Catalysed by hydroxymethylglutaryl-CoA reductase (NADPH): 130630546.
4) (R)-Mevalonate <=> (R)-5-Phosphomevalonate. ATP + (R)-Mevalonate <=> ADP + (R)-5-Phosphomevalonate (R02245, EC 2.7.1.36). Catalysed by mevalonate kinase: 130642123.
5) (R)-5-Phosphomevalonate <=> (R)-5-Diphosphomevalonate. ATP + (R)-5-Phosphomevalonate <=> ADP + (R)-5-Diphosphomevalonate (R03245, EC 2.7.4.2). Catalysed by phosphomevalonate kinase: 130655013, 130655014.
6) (R)-5-Diphosphomevalonate <=> Isopentenyl diphosphate. ATP + (R)-5-Diphosphomevalonate <=> ADP + Orthophosphate + Isopentenyl diphosphate + CO2 (R01121, EC 4.1.1.33). Catalysed by diphosphomevalonate decarboxylase: 130613744.
7) Isopentenyl diphosphate <=> Dimethylallyl diphosphate (R01123, EC 5.3.3.2). Catalysed by isopentenyl-diphosphate Delta-isomerase: 130630618.

Reaction sequence 15:
1) Uracil <=> 5,6-Dihydrouracil. 5,6-Dihydrouracil + NADP+ <=> Uracil + NADPH + H+ (R00978, EC 1.3.1.2). Catalysed by dihydropyrimidine dehydrogenase (NADP+): 130629619.
2) 5,6-Dihydrouracil <=> 3-Ureidopropionate. 5,6-Dihydrouracil + H2O <=> 3-Ureidopropionate (R02269, EC 3.5.2.2). Catalysed by dihydropyrimidinase: 130629271.
3) 3-Ureidopropionate <=> beta-Alanine. 3-Ureidopropionate + H2O <=> beta-Alanine + CO2 + Ammonia (R00905, EC 3.5.1.6). Catalysed by beta-ureidopropionase: 130623385.
4) New starting compound: Thymine <=> (R)-5,6-Dihydrothymine. (R)-5,6-Dihydrothymine + NADP+ <=> Thymine + NADPH + H+ (R01415, EC 1.3.1.2). Catalysed by dihydropyrimidine dehydrogenase (NADP+): 130629619.
5) (R)-5,6-Dihydrothymine <=> (R)-3-Ureidoisobutyrate. (R)-5,6-Dihydrothymine + H2O <=> (R)-3-Ureidoisobutyrate (R03055, EC 3.5.2.2). Catalysed by dihydropyrimidinase: 130629271.
6) (R)-3-Ureidoisobutyrate <=> (R)-3-Amino-2-methylpropanoate. (R)-3-Ureidoisobutyrate + H2O <=> (R)-3-Amino-2-methylpropanoate + CO2 + Ammonia (R04666, EC 3.5.1.6). Catalysed by beta-ureidopropionase: 130623385.

Reaction sequence 16:
1) GTP <=> Formamidopyrimidine nucleoside triphosphate. GTP + H2O <=> Formamidopyrimidine nucleoside triphosphate (R00428, EC 3.5.4.16). Catalysed by GTP cyclohydrolase IA: 130658027.
2) Formamidopyrimidine nucleoside triphosphate <=> 2,5-Diaminopyrimidine nucleoside triphosphate. Formamidopyrimidine nucleoside triphosphate + H2O <=> 2,5-Diaminopyrimidine nucleoside triphosphate + Formate (R05046, EC 3.5.4.16). Catalysed by GTP cyclohydrolase IA: 130658027.
3) 2,5-Diaminopyrimidine nucleoside triphosphate <=> 2,5-Diamino-6-(5'-triphosphoryl-3',4'-trihydroxy-2'-oxopentyl)-amino-4-oxopyrimidine (R05048, EC 3.5.4.16). Catalysed by GTP cyclohydrolase IA: 130658027.
4) 2,5-Diamino-6-(5'-triphosphoryl-3',4'-trihydroxy-2'-oxopentyl)-amino-4-oxopyrimidine <=> 7,8-Dihydroneopterin 3'-triphosphate. 7,8-Dihydroneopterin 3'-triphosphate + H2O <=> 2,5-Diamino-6-(5'-triphosphoryl-3',4'-trihydroxy-2'-oxopentyl)-amino-4-oxopyrimidine (R04639, EC 3.5.4.16). Catalysed by GTP cyclohydrolase IA: 130658027.
5) 7,8-Dihydroneopterin 3'-triphosphate <=> 6-Pyruvoyltetrahydropterin. 7,8-Dihydroneopterin 3'-triphosphate <=> 6-Pyruvoyltetrahydropterin + Triphosphate (R04286, EC 4.2.3.12). Catalysed by 6-pyruvoyltetrahydropterin/6-carboxytetrahydropterin synthase: 130644663, 130644668.
6) 6-Pyruvoyltetrahydropterin <=> Tetrahydrobiopterin. Tetrahydrobiopterin + 2 NADP+ <=> 6-Pyruvoyltetrahydropterin + 2 NADPH + 2 H+ (R08208, EC 1.1.1.153). Catalysed by sepiapterin reductase: 130658041, 130658042.

Reaction sequence 17:
1) UDP <=> dUDP. Reaction R02018 (130655549, 130654173), as in step 7 of reaction sequence 8.
2) dUDP <=> dUTP. Reaction R02331 (130622478, 130636055, 130656069, 130644437), as in step 8 of reaction sequence 8.
3) dUTP <=> dUMP. dUTP + H2O <=> dUMP + Diphosphate (R02100, EC 3.6.1.23). Catalysed by dUTP diphosphatase: 130644963.
4) dUMP <=> dTMP. dUMP + 5,10-Methylenetetrahydrofolate <=> Dihydrofolate + dTMP (R02101, EC 2.1.1.45). Catalysed by thymidylate synthase: 130612032.
5) dTMP <=> dTDP. ATP + dTMP <=> ADP + dTDP (R02094, EC 2.7.4.9). Catalysed by dTMP kinase: 130640724, 130641102.
6) dTDP <=> dTTP. ATP + dTDP <=> ADP + dTTP (R02093, EC 2.7.4.6). Catalysed by nucleoside-diphosphate kinase: 130622478, 130636055, 130656069; adenylate/nucleoside-diphosphate kinase: 130644437.

Reaction sequence 18:
1) IMP <=> Xanthosine 5'-phosphate. IMP + NAD+ + H2O <=> Xanthosine 5'-phosphate + NADH + H+ (R01130, EC 1.1.1.205). Catalysed by IMP dehydrogenase: 130653594.
2) Xanthosine 5'-phosphate <=> GMP. ATP + Xanthosine 5'-phosphate + Ammonia <=> AMP + Diphosphate + GMP (R01230, EC 6.3.5.2). Catalysed by GMP synthase (glutamine-hydrolysing): 130655556. Alternatively: ATP + Xanthosine 5'-phosphate + L-Glutamine + H2O <=> AMP + Diphosphate + GMP + L-Glutamate (R01231, EC 6.3.5.2). Catalysed by GMP synthase (glutamine-hydrolysing): 130655556.
3) GMP <=> GDP. ATP + GMP <=> ADP + GDP (R00332, EC 2.7.4.8). Catalysed by guanylate kinase: 130641810.
4) GDP <=> GTP. ATP + GDP <=> ADP + GTP (R00330, EC 2.7.4.6). Catalysed by nucleoside-diphosphate kinase: 130622478, 130636055, 130656069; adenylate/nucleoside-diphosphate kinase: 130644437.

Reaction sequence 19:
1) UMP <=> UDP. ATP + UMP <=> ADP + UDP (R00158, EC 2.7.4.14). Catalysed by UMP-CMP kinase: 130629726; UMP-CMP kinase 2, mitochondrial: 130656178, 130656179.
2) UDP <=> UTP. ATP + UDP <=> ADP + UTP (R00156, EC 2.7.4.6). Catalysed by nucleoside-diphosphate kinase: 130622478, 130636055, 130656069; adenylate/nucleoside-diphosphate kinase: 130644437.
3) UTP <=> CTP. ATP + UTP + Ammonia <=> ADP + Orthophosphate + CTP (R00571, EC 6.3.4.2). Catalysed by CTP synthase: 130645392. Alternatively: ATP + UTP + L-Glutamine + H2O <=> ADP + Orthophosphate + CTP + L-Glutamate (R00573, EC 6.3.4.2). Catalysed by CTP synthase: 130645392.
4) CTP <=> CDP. ATP + CDP <=> ADP + CTP (R00570, EC 2.7.4.6). Catalysed by nucleoside-diphosphate kinase: 130622478, 130636055, 130656069; adenylate/nucleoside-diphosphate kinase: 130644437.

Reaction sequence 20:
1) L-Tyrosine <=> 3-(4-Hydroxyphenyl)pyruvate. L-Tyrosine + 2-Oxoglutarate <=> 3-(4-Hydroxyphenyl)pyruvate + L-Glutamate (R00734, EC 2.6.1.1, 2.6.1.5). Catalysed by tyrosine aminotransferase: 130614155; aspartate aminotransferase, cytoplasmic: 130644849, 130645968; aspartate aminotransferase, mitochondrial: 130613700.
2) 3-(4-Hydroxyphenyl)pyruvate <=> Homogentisate. 3-(4-Hydroxyphenyl)pyruvate + Oxygen <=> Homogentisate + CO2 (R02521, EC 1.13.11.27). Catalysed by 4-hydroxyphenylpyruvate dioxygenase: 130623328.
3) Homogentisate <=> 4-Maleylacetoacetate. Homogentisate + Oxygen <=> 4-Maleylacetoacetate (R02519, EC 1.13.11.5). Catalysed by homogentisate 1,2-dioxygenase: 130645120.
4) 4-Maleylacetoacetate <=> 4-Fumarylacetoacetate (R03181, EC 5.2.1.2). Catalysed by maleylacetoacetate isomerase: 130656118.
5) 4-Fumarylacetoacetate <=> Acetoacetate + Fumarate. Acetoacetate + Fumarate <=> 4-Fumarylacetoacetate + H2O (R01364, EC 3.7.1.2). Catalysed by fumarylacetoacetase: 130641447.

Reaction sequence 21:
1) Palmitoyl-CoA <=> 3-Dehydrosphinganine. Palmitoyl-CoA + L-Serine <=> 3-Dehydrosphinganine + CoA + CO2 (R01281, EC 2.3.1.50). Catalysed by serine palmitoyltransferase: 130629477, 130629490, 130656467.
2) 3-Dehydrosphinganine <=> Sphinganine. Sphinganine + NADP+ <=> 3-Dehydrosphinganine + NADPH + H+ (R02978, EC 1.1.1.102). Catalysed by 3-dehydrosphinganine reductase: 130657732.
3) Sphinganine <=> Dihydroceramide. Acyl-CoA + Sphinganine <=> CoA + Dihydroceramide (R06517, EC 2.3.1.291, 2.3.1.299). Catalysed by sphingoid base N-stearoyltransferase: 130644509; sphingoid base N-palmitoyltransferase: 130621496, 130645108, 130645110.
4) Dihydroceramide <=> N-Acylsphingosine. Dihydroceramide + 2 Ferrocytochrome b5 + Oxygen + 2 H+ <=> N-Acylsphingosine + 2 Ferricytochrome b5 + 2 H2O (R06519, EC 1.14.19.17). Catalysed by sphingolipid 4-desaturase/C4-monooxygenase: 130657641.
5) N-Acylsphingosine <=> Sphingosine. N-Acylsphingosine + H2O <=> Fatty acid + Sphingosine (R01494, EC 3.5.1.23). Catalysed by acid ceramidase: 130654432, 130657677.

Reaction sequence 22:
1) (Glc)3 (GlcNAc)2 (Man)9 (Asn)1 <=> (Glc)2 (GlcNAc)2 (Man)9 (Asn)1. H2O + G00009 <=> beta-D-Glucose + G00171 (R05979, EC 3.2.1.106). Catalysed by mannosyl-oligosaccharide glucosidase: 130645606.
2) (Glc)2 (GlcNAc)2 (Man)9 (Asn)1 <=> (Glc)1 (GlcNAc)2 (Man)9 (Asn)1. H2O + G00171 <=> D-Glucose + G00010 (R05980, EC 3.2.1.207). Catalysed by mannosyl-oligosaccharide alpha-1,3-glucosidase: 130657376.
3) (Glc)1 (GlcNAc)2 (Man)9 (Asn)1 <=> (GlcNAc)2 (Man)9 (Asn)1. H2O + G00010 <=> D-Glucose + G00011 (R05981, EC 3.2.1.207). Catalysed by mannosyl-oligosaccharide alpha-1,3-glucosidase: 130657376.
4) (GlcNAc)2 (Man)9 (Asn)1 <=> (GlcNAc)2 (Man)8 (Asn)1. H2O + G00011 <=> D-Mannose + G10694 (R06722, EC 3.2.1.209). Catalysed by endoplasmic reticulum Man9GlcNAc2 1,2-alpha-mannosidase: 130613264, 130662458.
5) (GlcNAc)2 (Man)8 (Asn)1 <=> (GlcNAc)2 (Man)5 (Asn)1. G10694 + 3 H2O <=> G00012 + 3 D-Mannose (R12479, EC 3.2.1.113). Catalysed by mannosyl-oligosaccharide alpha-1,2-mannosidase: 130644517.

Reaction sequence 23:
1) GTP <=> (8S)-3',8-Cyclo-7,8-dihydroguanosine 5'-triphosphate. GTP + S-Adenosyl-L-methionine + Reduced acceptor <=> (8S)-3',8-Cyclo-7,8-dihydroguanosine 5'-triphosphate + 5'-Deoxyadenosine + L-Methionine + Acceptor (R09394, EC 4.1.99.22). Catalysed by GTP 3',8-cyclase / cyclic pyranopterin monophosphate synthase: 130641515.
2) (8S)-3',8-Cyclo-7,8-dihydroguanosine 5'-triphosphate <=> Precursor Z. (8S)-3',8-Cyclo-7,8-dihydroguanosine 5'-triphosphate + H2O <=> Precursor Z + Diphosphate (R11372, EC 4.6.1.17). Catalysed by GTP 3',8-cyclase / cyclic pyranopterin monophosphate synthase: 130641515.
3) Precursor Z <=> Molybdopterin. Precursor Z + 2 Thiocarboxy-[sulfur-carrier protein] <=> Molybdopterin + 2 Sulfur-carrier protein (R09395, EC 2.8.1.12). Catalysed by molybdopterin synthase catalytic subunit: 130654104.
4) Molybdopterin <=> Adenylated molybdopterin. ATP + Molybdopterin <=> Diphosphate + Adenylated molybdopterin (R09726, EC 2.7.7.75). Catalysed by gephyrin: 130656124.
5) Adenylated molybdopterin <=> Molybdoenzyme molybdenum cofactor. Adenylated molybdopterin + Molybdate <=> Molybdoenzyme molybdenum cofactor + AMP + H2O (R09735, EC 2.10.1.1). Catalysed by gephyrin: 130656124.

Reaction sequence 24:
1) L-Tyrosine <=> 3-Iodo-L-tyrosine. Hydroiodic acid + 3-Iodo-L-tyrosine <=> Iodine + L-Tyrosine (R03539, EC 1.11.1.8). Catalysed by thyroid peroxidase: 130614431.
2) 3-Iodo-L-tyrosine <=> 3,5-Diiodo-L-tyrosine. Hydroiodic acid + 3,5-Diiodo-L-tyrosine <=> 3-Iodo-L-tyrosine + Iodine (R03973, EC 1.11.1.8). Catalysed by thyroid peroxidase: 130614431.
3) 3,5-Diiodo-L-tyrosine <=> Triiodothyronine. 3-Iodo-L-tyrosine + 3,5-Diiodo-L-tyrosine + Hydrogen peroxide <=> Triiodothyronine + Dehydroalanine + 2 H2O (R03953, EC 1.11.1.8). Catalysed by thyroid peroxidase: 130614431.
4) From the product of step 2: 3,5-Diiodo-L-tyrosine <=> Thyroxine. 2 3,5-Diiodo-L-tyrosine + Hydrogen peroxide <=> Thyroxine + Dehydroalanine + 2 H2O (R03208, EC 1.11.1.8). Catalysed by thyroid peroxidase: 130614431.

Reaction sequence 25:
1) L-Methionine <=> S-Adenosyl-L-methionine. Orthophosphate + Diphosphate + S-Adenosyl-L-methionine <=> ATP + L-Methionine + H2O (R00177, EC 2.5.1.6). Catalysed by S-adenosylmethionine synthetase: 130628911, 130648037, 130653895.
2) S-Adenosyl-L-methionine <=> S-Adenosyl-L-homocysteine. S-Adenosyl-L-methionine + DNA cytosine <=> S-Adenosyl-L-homocysteine + 5-Methylcytosine in DNA (R04858, EC 2.1.1.37). Catalysed by DNA (cytosine-5)-methyltransferase 1: 130613170.
3) S-Adenosyl-L-homocysteine <=> L-Homocysteine. S-Adenosyl-L-homocysteine + H2O <=> Adenosine + L-Homocysteine (R00192, EC 3.13.2.1). Catalysed by adenosylhomocysteinase: 130614851, 130625982.
4) L-Serine + L-Homocysteine <=> L-Cystathionine. L-Serine + L-Homocysteine <=> L-Cystathionine + H2O (R01290, EC 4.2.1.22). Catalysed by cystathionine beta-synthase: 130636287.

Reaction sequence 26:
1) IMP <=> N6-(1,2-Dicarboxyethyl)-AMP. GTP + IMP + L-Aspartate <=> GDP + Orthophosphate + N6-(1,2-Dicarboxyethyl)-AMP (R01135, EC 6.3.4.4). Catalysed by adenylosuccinate synthase: 130656335.
2) N6-(1,2-Dicarboxyethyl)-AMP <=> AMP. N6-(1,2-Dicarboxyethyl)-AMP <=> Fumarate + AMP (R01083, EC 4.3.2.2). Catalysed by adenylosuccinate lyase: 130649390.
3) AMP => ADP. ATP + AMP <=> 2 ADP (R00127, EC 2.7.4.3). Catalysed by adenylate kinase: 130612390, 130646965, 130656878; adenylate kinase: 130657088; adenylate/nucleoside-diphosphate kinase: 130644437. Alternatively: Nucleoside triphosphate + AMP <=> NDP + ADP (R00333, EC 2.7.4.10). Catalysed by nucleoside-triphosphate--adenylate kinase: 130629779.
4) ADP <=> ATP. ATP + NDP <=> ADP + Nucleoside triphosphate (R00331, EC 2.7.4.6). Catalysed by nucleoside-diphosphate kinase: 130622478, 130636055, 130656069; adenylate/nucleoside-diphosphate kinase: 130644437.

Reaction sequence 27:
1) 1-Phosphatidyl-D-myo-inositol <=> 1-Phosphatidyl-1D-myo-inositol 4-phosphate. ATP + 1-Phosphatidyl-D-myo-inositol <=> ADP + 1-Phosphatidyl-1D-myo-inositol 4-phosphate (R03361, EC 2.7.1.67). Catalysed by phosphatidylinositol 4-kinase A: 130630388; phosphatidylinositol 4-kinase type 2: 130644840; phosphatidylinositol 4-kinase B: 130662624.
2) 1-Phosphatidyl-1D-myo-inositol 4-phosphate <=> 1-Phosphatidyl-D-myo-inositol 4,5-bisphosphate. ATP + 1-Phosphatidyl-1D-myo-inositol 4-phosphate <=> ADP + 1-Phosphatidyl-D-myo-inositol 4,5-bisphosphate (R03469, EC 2.7.1.68). Catalysed by 1-phosphatidylinositol-4-phosphate 5-kinase: 130656788.
3) 1-Phosphatidyl-D-myo-inositol 4,5-bisphosphate <=> D-myo-Inositol 1,4,5-trisphosphate. 1-Phosphatidyl-D-myo-inositol 4,5-bisphosphate + H2O <=> D-myo-Inositol 1,4,5-trisphosphate + 1,2-Diacyl-sn-glycerol (R03435, EC 3.1.4.11). Catalysed by phosphatidylinositol phospholipase C, gamma-1: 130614374; phosphatidylinositol phospholipase C, delta: 130630477, 130648980; phosphatidylinositol phospholipase C, beta: 130640865.
4) D-myo-Inositol 1,4,5-trisphosphate <=> 1D-myo-Inositol 1,3,4,5-tetrakisphosphate. ATP + D-myo-Inositol 1,4,5-trisphosphate <=> ADP + 1D-myo-Inositol 1,3,4,5-tetrakisphosphate (R03433, EC 2.7.1.127). Catalysed by 1D-myo-inositol-triphosphate 3-kinase: 130657816.

Reaction sequence 28:
1) Tetrahydrofolate <=> 5,10-Methylenetetrahydrofolate. 5,10-Methylenetetrahydrofolate + Glycine + H2O <=> Tetrahydrofolate + L-Serine (R00945, EC 2.1.2.1). Catalysed by glycine hydroxymethyltransferase: 130622722, 130649529.
2) 5,10-Methylenetetrahydrofolate <=> 5,10-Methenyltetrahydrofolate. 5,10-Methylenetetrahydrofolate + NADP+ <=> 5,10-Methenyltetrahydrofolate + NADPH (R01220, EC 1.5.1.5). Catalysed by methylenetetrahydrofolate dehydrogenase (NADP+) / methenyltetrahydrofolate cyclohydrolase / formyltetrahydrofolate synthetase: 130640936.
3) 5,10-Methenyltetrahydrofolate <=> 10-Formyltetrahydrofolate. 5,10-Methenyltetrahydrofolate + H2O <=> 10-Formyltetrahydrofolate + H+ (R01655, EC 3.5.4.9). Catalysed by methylenetetrahydrofolate dehydrogenase (NADP+) / methenyltetrahydrofolate cyclohydrolase / formyltetrahydrofolate synthetase: 130640936.
4) 10-Formyltetrahydrofolate <=> Tetrahydrofolate. Tetrahydrofolate + Formate + ATP <=> ADP + Orthophosphate + 10-Formyltetrahydrofolate (R00943, EC 6.3.4.3). Catalysed by methylenetetrahydrofolate dehydrogenase (NADP+) / methenyltetrahydrofolate cyclohydrolase / formyltetrahydrofolate synthetase: 130640936.

Reaction sequence 29:
1) [Protein]-L-serine <=> (Xyl)1 (Ser)1. UDP-D-xylose + [Protein]-L-serine <=> UDP + G00154 (R05925, EC 2.4.2.26). Catalysed by protein xylosyltransferase: 130649145.
2) (Xyl)1 (Ser)1 <=> (Gal)1 (Xyl)1 (Ser)1. UDP-D-galactose + G00154 <=> UDP + G00155 (R05926, EC 2.4.1.133). Catalysed by xylosylprotein 4-beta-galactosyltransferase: 130645061.
3) (Gal)1 (Xyl)1 (Ser)1 <=> (Gal)2 (Xyl)1 (Ser)1. UDP-D-galactose + G00155 <=> UDP + G00156 (R05927, EC 2.4.1.134). Catalysed by galactosylxylosylprotein 3-beta-galactosyltransferase: 130636358.
4) (Gal)2 (Xyl)1 (Ser)1 <=> (Gal)2 (GlcA)1 (Xyl)1 (Ser)1. UDP-D-glucuronate + G00156 <=> UDP + G00157 (R05928, EC 2.4.1.135). Catalysed by galactosylgalactosylxylosylprotein 3-beta-glucuronosyltransferase 3: 130642024, 130642027, 130647165.

Reaction sequence 30 (genes listed for only part of it):
1) L-Histidine <=> Urocanate. L-Histidine <=> Urocanate + Ammonia (R01168, EC 4.3.1.3). Catalysed by histidine ammonia-lyase: 130624953, 130625070.
2) Urocanate <=> 4-Imidazolone-5-propanoate. 4-Imidazolone-5-propanoate <=> Urocanate + H2O (R02914, EC 4.2.1.49). Catalysed by urocanate hydratase: 130625514.
3) 4-Imidazolone-5-propanoate <=> N-Formimino-L-glutamate. 4-Imidazolone-5-propanoate + H2O <=> N-Formimino-L-glutamate (R02288, EC 3.5.2.7). Catalysed by imidazolonepropionase: 130625678.
4) N-Formimino-L-glutamate <=> N-Formyl-L-glutamate. Reaction R02286. No gene is listed for this step.
5) N-Formyl-L-glutamate <=> L-Glutamate. Reaction R00525. No gene is listed for this step.
  Alternative to steps 4-5: N-Formimino-L-glutamate <=> L-Glutamate. N-Formimino-L-glutamate + H2O <=> L-Glutamate + Formamide (R02285, EC 3.5.3.8). Catalysed by formiminoglutamase: 130613526, 130613527, 130613529.

Reaction sequence 31:
1) Glycine + Lipoylprotein <=> [Protein]-S8-aminomethyldihydrolipoyllysine + CO2 (R03425, EC 1.4.4.2). Catalysed by glycine cleavage system P protein (glycine dehydrogenase): 130630229.
2) [Protein]-S8-aminomethyldihydrolipoyllysine + Tetrahydrofolate <=> Dihydrolipoylprotein + 5,10-Methylenetetrahydrofolate + Ammonia (R04125, EC 2.1.2.10). Catalysed by glycine cleavage system T protein (aminomethyltransferase): 130626146.
3) Dihydrolipoylprotein <=> Lipoylprotein. Dihydrolipoylprotein + NAD+ <=> Lipoylprotein + NADH + H+ (R03815, EC 1.8.1.4). Catalysed by dihydrolipoyl dehydrogenase: 130655751.
4) From the substrate of step 2: Glycine + Tetrahydrofolate <=> Ammonia + 5,10-Methylenetetrahydrofolate. Glycine + Tetrahydrofolate + NAD+ <=> 5,10-Methylenetetrahydrofolate + Ammonia + CO2 + NADH + H+ (R01221, EC 1.4.1.27). Catalysed by glycine cleavage system P protein (glycine dehydrogenase): 130630229; dihydrolipoyl dehydrogenase: 130655751; glycine cleavage system T protein (aminomethyltransferase): 130626146; glycine cleavage system H protein: 130614707.

Reaction sequence 32:
1) sn-Glycerol 3-phosphate <=> 1-Acyl-sn-glycerol 3-phosphate. sn-Glycerol 3-phosphate + Acyl-CoA <=> 1-Acyl-sn-glycerol 3-phosphate + CoA (R00851, EC 2.3.1.15). Catalysed by glycerol-3-phosphate O-acyltransferase 3/4: 130644406.
2) 1-Acyl-sn-glycerol 3-phosphate <=> Phosphatidate. Phosphatidate + CoA <=> 1-Acyl-sn-glycerol 3-phosphate + Acyl-CoA (R02241, EC 2.3.1.51). Catalysed by lysophosphatidate acyltransferase: 130635731; lysocardiolipin and lysophospholipid acyltransferase: 130656419; lysophospholipid acyltransferase 1/2: 130647163; lysophosphatidic acid acyltransferase / lysophosphatidylinositol acyltransferase: 130645107, 130645109; lysophosphatidiate acyltransferase: 130655726.
3) Phosphatidate <=> 1,2-Diacyl-sn-glycerol. Phosphatidate + H2O <=> 1,2-Diacyl-sn-glycerol + Orthophosphate (R02239, EC 3.1.3.4). Catalysed by phospholipid phosphatase: 130628617, 130630317, 130630614, 130630633; phosphatidate phosphatase LPIN: 130647281, 130648310.
4) 1,2-Diacyl-sn-glycerol <=> Triacylglycerol. Triacylglycerol + CoA <=> 1,2-Diacyl-sn-glycerol + Acyl-CoA (R02251, EC 2.3.1.20). Catalysed by diacylglycerol O-acyltransferase 1: 130614222.

Reaction sequence 33:
1) D-Fructose 6-phosphate <=> D-Glucosamine 6-phosphate. L-Glutamine + D-Fructose 6-phosphate <=> L-Glutamate + D-Glucosamine 6-phosphate (R00768, EC 2.6.1.16). Catalysed by glutamine---fructose-6-phosphate transaminase (isomerizing): 130612095, 130612782, 130613021, 130613028, 130629054.
2) D-Glucosamine 6-phosphate <=> N-Acetyl-D-glucosamine 6-phosphate. Acetyl-CoA + D-Glucosamine 6-phosphate <=> CoA + N-Acetyl-D-glucosamine 6-phosphate (R02058, EC 2.3.1.4). Catalysed by glucosamine-phosphate N-acetyltransferase: 130644772, 130656486.
3) N-Acetyl-D-glucosamine 6-phosphate <=> N-Acetyl-alpha-D-glucosamine 1-phosphate (R08193, EC 5.4.2.3). Catalysed by phosphoacetylglucosamine mutase: 130644225, 130646217.
4) N-Acetyl-alpha-D-glucosamine 1-phosphate <=> UDP-N-acetyl-alpha-D-glucosamine. UTP + N-Acetyl-alpha-D-glucosamine 1-phosphate <=> Diphosphate + UDP-N-acetyl-alpha-D-glucosamine (R00416, EC 2.7.7.23). Catalysed by UDP-N-acetylglucosamine/UDP-N-acetylgalactosamine diphosphorylase: 130628963.

Reaction sequence 34:
1) L-Ornithine <=> L-Glutamate 5-semialdehyde. L-Ornithine + 2-Oxoglutarate <=> L-Glutamate 5-semialdehyde + L-Glutamate (R00667, EC 2.6.1.13). Catalysed by ornithine--oxo-acid transaminase: 130644472.
2) L-Glutamate 5-semialdehyde <=> (S)-1-Pyrroline-5-carboxylate. L-Glutamate 5-semialdehyde <=> (S)-1-Pyrroline-5-carboxylate + H2O (R03314). Non-enzymatic.
3) (S)-1-Pyrroline-5-carboxylate <=> L-Proline. L-Proline + NAD+ <=> (S)-1-Pyrroline-5-carboxylate + NADH + H+ (R01248, EC 1.5.1.2). Catalysed by pyrroline-5-carboxylate reductase: 130645130, 130654439. Alternatively: L-Proline + NADP+ <=> (S)-1-Pyrroline-5-carboxylate + NADPH + H+ (R01251, EC 1.5.1.2). Catalysed by pyrroline-5-carboxylate reductase: 130645130, 130654439.
4) L-Proline <=> (S)-1-Pyrroline-5-carboxylate. L-Proline + Quinone <=> (S)-1-Pyrroline-5-carboxylate + Hydroquinone (R01253, EC 1.5.5.2). Catalysed by proline dehydrogenase: 130622928.

Reaction sequence 35:
1) C22970 <=> C22971. C22970 + H2O <=> C22971 + Hexadecanoic acid (R13398, EC 3.-.-.-). Catalysed by GPI inositol-deacylase: 130621524.
2) C22971 <=> C22963. C22971 + H2O <=> C22963 + Ethanolamine phosphate (R13399, EC 3.1.-.-). Catalysed by ethanolamine phosphate phosphodiesterase: 130614893.
3) C22963 <=> C22964. C22963 + H2O <=> C22964 + Unsaturated fatty acid (R13394, EC 3.1.1.-). Catalysed by post-GPI attachment to proteins factor 3: 130654334, 130654335.
4) C22964 <=> C22965. C22964 + Stearoyl-CoA <=> C22965 + CoA (R13396, EC 2.3.1.-). Catalysed by post-GPI attachment to proteins factor 2: 130654550.

Reaction sequence 36:
1) 3-Phospho-D-glycerate <=> 3-Phosphonooxypyruvate. 3-Phospho-D-glycerate + NAD+ <=> 3-Phosphonooxypyruvate + NADH + H+ (R01513, EC 1.1.1.95). Catalysed by D-3-phosphoglycerate dehydrogenase / 2-oxoglutarate reductase: 130621698.
2) 3-Phosphonooxypyruvate <=> O-Phospho-L-serine. O-Phospho-L-serine + 2-Oxoglutarate <=> 3-Phosphonooxypyruvate + L-Glutamate (R04173, EC 2.6.1.52). Catalysed by phosphoserine aminotransferase: 130656784.
3) O-Phospho-L-serine <=> L-Serine. O-Phospho-L-serine + H2O <=> L-Serine + Orthophosphate (R00582, EC 3.1.3.3). Catalysed by phosphoserine phosphatase: 130624035.

Reaction sequence 37:
1) L-Glutamate <=> 4-Aminobutanoate. L-Glutamate <=> 4-Aminobutanoate + CO2 (R00261, EC 4.1.1.15). Catalysed by glutamate decarboxylase: 130622240, 130656218.
2) 4-Aminobutanoate <=> Succinate semialdehyde. 4-Aminobutanoate + 2-Oxoglutarate <=> Succinate semialdehyde + L-Glutamate (R01648, EC 2.6.1.19). Catalysed by 4-aminobutyrate aminotransferase / (S)-3-amino-2-methylpropionate transaminase: 130613052, 130641737, 130644764, 130649368.
3) Succinate semialdehyde <=> Succinate. Succinate semialdehyde + NAD+ + H2O <=> Succinate + NADH + H+ (R00713, EC 1.2.1.24). Catalysed by succinate-semialdehyde dehydrogenase: 130636780, 130636802.

Reaction sequence 38:
1) 1D-myo-Inositol 1,3,4-trisphosphate <=> 1D-myo-Inositol 1,3,4,6-tetrakisphosphate. ATP + 1D-myo-Inositol 1,3,4-trisphosphate <=> ADP + 1D-myo-Inositol 1,3,4,6-tetrakisphosphate (R03429, EC 2.7.1.159). Catalysed by inositol-1,3,4-trisphosphate 5/6-kinase / inositol-tetrakisphosphate 1-kinase: 130648535, 130648903, 130649034.
2) 1D-myo-Inositol 1,3,4,6-tetrakisphosphate <=> 1D-myo-Inositol 1,3,4,5,6-pentakisphosphate. ATP + 1D-myo-Inositol 1,3,4,6-tetrakisphosphate <=> ADP + 1D-myo-Inositol 1,3,4,5,6-pentakisphosphate (R03478, EC 2.7.1.140). Catalysed by inositol-polyphosphate multikinase: 130647850.
3) 1D-myo-Inositol 1,3,4,5,6-pentakisphosphate <=> Phytic acid. Phytic acid + ADP <=> 1D-myo-Inositol 1,3,4,5,6-pentakisphosphate + ATP (R05202, EC 2.7.1.158). Catalysed by inositol-pentakisphosphate 2-kinase: 130656965.

Reaction sequence 39:
1) (Gal)2 (GlcA)1 (Xyl)1 (Ser)1 <=> (Gal)2 (GalNAc)1 (GlcA)1 (Xyl)1 (Ser)1. UDP-N-acetyl-D-galactosamine + G00157 <=> UDP + G00158 (R05929, EC 2.4.1.174). Catalysed by chondroitin sulfate N-acetylgalactosaminyltransferase 1/2: 130623941, 130641080.
2) (Gal)2 (GalNAc)1 (GlcA)1 (Xyl)1 (Ser)1 <=> (Gal)2 (GalNAc)1 (GlcA)2 (Xyl)1 (Ser)1. UDP-D-glucuronate + G00158 <=> UDP + G00159 (R05931, EC 2.4.1.226). Catalysed by chondroitin polymerizing factor: 130621871; chondroitin sulfate synthase: 130645332.
3) (Gal)2 (GalNAc)1 (GlcA)2 (Xyl)1 (Ser)1 <=> (Gal)2 (GalNAc)2 (GlcA)2 (Xyl)1 (Ser)1. UDP-N-acetyl-D-galactosamine + G00159 <=> UDP + G00160 (R05932, EC 2.4.1.175). Catalysed by chondroitin polymerizing factor: 130621871; chondroitin sulfate synthase: 130645332.

Reaction sequence 40:
1) (Gal)2 (GlcA)1 (Xyl)1 (Ser)1 <=> (Gal)2 (GlcA)1 (GlcNAc)1 (Xyl)1 (Ser)1. UDP-N-acetyl-D-glucosamine + G00157 <=> UDP + G00162 (R05930, EC 2.4.1.223). Catalysed by alpha-1,4-N-acetylglucosaminyltransferase EXTL3: 130646977.
2) (Gal)2 (GlcA)1 (GlcNAc)1 (Xyl)1 (Ser)1 <=> (Gal)2 (GlcA)2 (GlcNAc)1 (Xyl)1 (Ser)1. UDP-D-glucuronate + G00162 <=> UDP + G00163 (R05935, EC 2.4.1.225). Catalysed by glucuronyl/N-acetylglucosaminyl transferase EXT1: 130647744; glucuronyl/N-acetylglucosaminyl transferase EXT2: 130654077.
3) (Gal)2 (GlcA)2 (GlcNAc)1 (Xyl)1 (Ser)1 <=> (Gal)2 (GlcA)2 (GlcNAc)2 (Xyl)1 (Ser)1. UDP-N-acetyl-D-glucosamine + G00163 <=> UDP + G00164 (R05936, EC 2.4.1.224). Catalysed by alpha-1,4-N-acetylglucosaminyltransferase EXTL3: 130646977.

Reaction sequence 41:
1) L-Arginine <=> Guanidinoacetate. L-Arginine + Glycine <=> L-Ornithine + Guanidinoacetate (R00565, EC 2.1.4.1). Catalysed by glycine amidinotransferase: 130613429, 130613430, 130613431, 130614120, 130614172, 130621503, 130644672, 130647690, 130654754.
2) Guanidinoacetate <=> Creatine. S-Adenosyl-L-methionine + Guanidinoacetate <=> S-Adenosyl-L-homocysteine + Creatine (R01883, EC 2.1.1.2). Catalysed by guanidinoacetate N-methyltransferase: 130654374.

This pathway is Metabolic pathways - Hydractinia symbiolongicarpus.
KEGG pathway hsy01100
